AGORA2 Pseudomonas putida ND6: Folate metabolism
Organism: Pseudomonas putida ND6
23 reactions and 24 genes.
Reactions are grouped by the subsystem they have in other AGORA2 strains.

- chorismate + L-glutamine -> 4-amino-4-deoxychorismate + L-glutamate in the cytoplasm. 4-amino-4-deoxychorismate synthase (EC 2.6.1.85), encoded by 231023.4.2813_21.peg or 231023.4.557_22.peg.
- 4-amino-4-deoxychorismate -> 4-Aminobenzoate + proton + Pyruvate in the cytoplasm. 4-aminobenzoate synthase (EC 4.1.3.38), encoded by 231023.4.916.peg.
- 2-Amino-4-hydroxy-6-hydroxymethyl-7,8-dihydropteridine + 4-Aminobenzoate -> Dihydropteroate + Water in the cytoplasm. dihydropteroate synthase (EC 2.5.1.15), encoded by YSA_RS09160.
- ATP + Dihydropteroate + L-glutamate -> ADP + 7,8-Dihydrofolate + proton + hydrogenphosphate in the cytoplasm. dihydrofolate synthase (EC 6.3.2.12), encoded by 231023.4.882_11_19.peg.
- 7,8-Dihydrofolate + Nicotinamide adenine dinucleotide phosphate <-> Folate + Nicotinamide adenine dinucleotide phosphate - reduced in the cytoplasm. dihydrofolate reductase (EC 1.5.1.3), encoded by YSA_RS08650 or YSA_RS11610.
- 7,8-Dihydrofolate + proton + Nicotinamide adenine dinucleotide phosphate - reduced <-> Nicotinamide adenine dinucleotide phosphate + 5,6,7,8-Tetrahydrofolate in the cytoplasm. Dihydrofolate Reductase (EC 1.5.1.3), encoded by 231023.4.2126_12.peg.
- ATP + L-glutamate + 5,6,7,8-Tetrahydrofolate -> ADP + proton + hydrogenphosphate + Tetrahydrofolyl-[Glu](2) in the cytoplasm. TetrahydrofolateL-glutamate gamma-ligase (ADP-forming) (EC 6.3.2.17), encoded by 231023.4.882_11_19.peg.
- 2-Amino-4-hydroxy-6-hydroxymethyl-7,8-dihydropteridine diphosphate + 4-Aminobenzoate -> Dihydropteroate + Diphosphate in the cytoplasm. dihydropteroate synthase (EC 2.5.1.15), encoded by 231023.4.1649.peg.
- 10-Formyltetrahydrofolate + ATP + 4 L-glutamate -> 10-formyltetrahydrofolate-[Glu](5) + ADP + 3 Water + proton + hydrogenphosphate in the cytoplasm. Folylpolyglutamate Synthetase (10Fthf) (EC 6.3.2.17), encoded by YSA_RS05100 and YSA_RS05100.
- meso-2,6-Diaminoheptanedioate + Water + Nicotinamide adenine dinucleotide phosphate <-> proton + L-2-Amino-6-oxopimelate + Nicotinamide adenine dinucleotide phosphate - reduced + Ammonium in the cytoplasm. Meso-diaminopimelate D-dehydrogenase (EC 1.4.1.16), encoded by 231023.4.2225.peg or 231023.4.782.peg.
- 7,8-dihydroneopterin 3-triphosphate(4-) + Water -> Dihydroneopterin monophosphate + proton + Diphosphate in the cytoplasm. Dihydroneopterin triphosphate pyrophosphatase (EC 3.6.1.-), no gene assigned.
- Dihydroneopterin monophosphate + Water -> Dihydroneopterin + hydrogenphosphate in the cytoplasm. Dihydroneopterin monophosphate dephosphorylase (EC 3.6.1.-), no gene assigned.
- Dihydroneopterin -> 2-Amino-4-hydroxy-6-hydroxymethyl-7,8-dihydropteridine + glycolaldehyde in the cytoplasm. dihydroneopterin aldolase (EC 4.1.2.25), encoded by 231023.4.2786_7.peg.
- 2-Amino-4-hydroxy-6-hydroxymethyl-7,8-dihydropteridine + ATP -> 2-Amino-4-hydroxy-6-hydroxymethyl-7,8-dihydropteridine diphosphate + AMP + proton in the cytoplasm. 2-amino-4-hydroxy-6-hydroxymethyldihydropteridine diphosphokinase (EC 2.7.6.3), encoded by 231023.4.1629.peg or 231023.4.2787.peg.
- 5-formyltetrahydrofolate(2-) + ATP -> ADP + 5,10-Methenyltetrahydrofolate + hydrogenphosphate in the cytoplasm. 5-Formethyltetrahydrofolate Cyclo-Ligase (EC 6.3.3.2), encoded by YSA_RS11995.
- Water + 5,10-Methenyltetrahydrofolate <-> 10-Formyltetrahydrofolate + proton in the cytoplasm. Methenyltetrahydrofolate Cyclohydrolase (EC 3.5.4.9), encoded by YSA_RS03585 and YSA_RS03585.
- 10-Formyltetrahydrofolate + Water -> Formate + proton + 5,6,7,8-Tetrahydrofolate in the cytoplasm. formyltetrahydrofolate deformylase (EC 3.5.1.10), encoded by YSA_RS07950 or YSA_RS14795.
- 5,10-Methylenetetrahydrofolate + Nicotinamide adenine dinucleotide phosphate <-> 5,10-Methenyltetrahydrofolate + Nicotinamide adenine dinucleotide phosphate - reduced in the cytoplasm. Methylenetetrahydrofolate Dehydrogenase (NADP) (EC 1.5.1.5), encoded by YSA_RS03585 and YSA_RS03585.
- 5-Methyltetrahydrofolate + Nicotinamide adenine dinucleotide phosphate <-> 2 proton + 5,10-Methylenetetrahydrofolate + Nicotinamide adenine dinucleotide phosphate - reduced in the cytoplasm. methylenetetrahydrofolate reductase NADPH2 (EC 1.5.1.20), encoded by YSA_RS08690 or YSA_RS10730.
- GTP + Water -> Formamidopyrimidine nucleoside triphosphate in the cytoplasm. GTP 7, 8-8, 9-Dihydrolase (EC 3.5.4.16), encoded by YSA_RS01865 or YSA_RS05845 or YSA_RS28400.
- Formamidopyrimidine nucleoside triphosphate + Water -> 2,5-Diaminopyrimidine nucleoside triphosphate + Formate + proton in the cytoplasm. Formamidopyrimidine Nucleoside Triphosphate 7, 8-8, 9-Dihydrolase (EC 3.5.4.16), encoded by YSA_RS01865 or YSA_RS05845 or YSA_RS28400.
- 2,5-Diaminopyrimidine nucleoside triphosphate -> 2,5-Diamino-6-(5-triphosphoryl-3,4-trihydroxy-2-oxopentyl)- amino-4-oxopyrimidine in the cytoplasm. GTP 7, 8-8, 9-Dihydrolase (EC 3.5.4.16), encoded by YSA_RS05845 or YSA_RS01865 or YSA_RS28400.
- 7,8-dihydroneopterin 3-triphosphate(4-) + Water -> 2,5-Diamino-6-(5-triphosphoryl-3,4-trihydroxy-2-oxopentyl)- amino-4-oxopyrimidine in the cytoplasm. 2-Amino-4-Hydroxy-6- (Erythro-1, 2, 3-Trihydroxypropyl) Dihydropteridine Triphosphate 7, 8-8, 9-Dihydrolase (EC 3.5.4.16), encoded by YSA_RS05845 or YSA_RS01865 or YSA_RS28400.

Genes: 231023.4.916.peg, 231023.4.2813_21.peg, 231023.4.557_22.peg, 231023.4.2225.peg, 231023.4.782.peg, YSA_RS08650, YSA_RS11610, 231023.4.2126_12.peg, 231023.4.882_11_19.peg, 231023.4.2786_7.peg, YSA_RS09160, 231023.4.1649.peg, YSA_RS05100, YSA_RS11995, YSA_RS07950, YSA_RS14795, 231023.4.1629.peg, 231023.4.2787.peg, YSA_RS08690, YSA_RS10730, YSA_RS03585, YSA_RS01865, YSA_RS05845, YSA_RS28400